One subsystem of ih1_transposed_filled_constrained (YahyaFarooqi/AntiGEM), a genome-scale metabolic model of Bacillus subtilis subsp. subtilis str. 168: 10 reactions and 14 genes.
The model file names no subsystems; reactions are grouped by the subsystem or pathway that their identifiers have in BiGG, VMH, KEGG or MetaCyc, so a group may be only a fragment of its pathway.

reaction | equation | compartment | EC | gene rule | PMID
Enolase | D-Glycerate 2-phosphate ⇌ H2O + Phosphoenolpyruvate | cytosol | 4.2.1.11 | eno [BSU33900] | -
Pyruvate kinase | ADP + H+ + Phosphoenolpyruvate → ATP + Pyruvate | cytosol | 2.7.1.40 | pyk [BSU29180] | -
Pyruvate dehydrogenase | Coenzyme A + Nicotinamide adenine dinucleotide + Pyruvate → Acetyl-CoA + CO2 + Nicotinamide adenine dinucleotide - reduced | cytosol | 1.8.1.4, 1.2.1.51, 1.2.4.1, 2.3.1.12 | pdhA [BSU14580] and pdhB [BSU14590] and pdhC [BSU14600] and pdhD [BSU14610] | -
Glucose-6-phosphate isomerase | D-Glucose 6-phosphate ⇌ D-Fructose 6-phosphate | cytosol | 5.3.1.9 | pgi [BSU31350] | -
Phosphofructokinase | ATP + D-Fructose 6-phosphate → ADP + D-Fructose 1,6-bisphosphate + H+ | cytosol | 2.7.1.11 | pfkA [BSU29190] | -
Fructose-bisphosphate aldolase | D-Fructose 1,6-bisphosphate ⇌ Dihydroxyacetone phosphate + Glyceraldehyde 3-phosphate | cytosol | 4.1.2.13 | iolJ [BSU39670] or fbaA [BSU37120] | -
Triose-phosphate isomerase | Dihydroxyacetone phosphate ⇌ Glyceraldehyde 3-phosphate | cytosol | 5.3.1.1 | tpiA [BSU33920] | -
Glyceraldehyde-3-phosphate dehydrogenase | Glyceraldehyde 3-phosphate + Nicotinamide adenine dinucleotide + Phosphate → 3-Phospho-D-glyceroyl phosphate + H+ + Nicotinamide adenine dinucleotide - reduced | cytosol | 1.2.1.12, 1.2.1.59 | gapA [BSU33940] | -
Phosphoglycerate kinase | 3-Phospho-D-glycerate + ATP ⇌ 3-Phospho-D-glyceroyl phosphate + ADP | cytosol | 2.7.2.3 | pgk [BSU33930] | -
Phosphoglycerate mutase | D-Glycerate 2-phosphate ⇌ 3-Phospho-D-glycerate | cytosol | 5.4.2.1, 5.4.2.11, 5.4.2.12 | pgm [BSU33910] | -

Genes: iolJ, fbaA, gapA, eno, pgi, pyk, tpiA, pdhA, pdhB, pdhC, pdhD, pfkA, pgk, pgm

Subsystem: Glycolysis / Gluconeogenesis